Pentose and glucuronate interconversions - Streptococcus equi subsp. zooepidemicus MGCS10565
KEGG pathway sez00040
Organism: Streptococcus equi subsp. zooepidemicus MGCS10565 (Prokaryotes > Bacteria > Bacilli > Streptococcus)
Projected from a reference pathway through KEGG orthologs, so not all of it need apply to this organism.
Class: Metabolism > Carbohydrate metabolism

## Reactions
  UDP-glucose <=> UDP-glucuronate. UDP-glucose + H2O + 2 NAD+ <=> UDP-glucuronate + 2 NADH + 2 H+ (R00286, EC 1.1.1.22). Catalysed by UDPglucose 6-dehydrogenase: hasB (Sez_0200).
  beta-D-Glucuronoside => D-Glucuronate. H2O + beta-D-Glucuronoside <=> D-Glucuronate + Alcohol (R01478, EC 3.2.1.31). Catalysed by beta-glucuronidase: Sez_0686.
  D-Glucose 1-phosphate => UDP-glucose. UTP + D-Glucose 1-phosphate <=> Diphosphate + UDP-glucose (R00289, EC 2.7.7.9). Catalysed by UTP--glucose-1-phosphate uridylyltransferase: hasC.1 (Sez_0201), hasC.2 (Sez_0216).
  D-Glucuronate <=> D-Fructuronate (R01482, EC 5.3.1.12). Catalysed by glucuronate isomerase: Sez_0689.
  D-Mannonate <=> 2-Dehydro-3-deoxy-D-gluconate. D-Mannonate <=> 2-Dehydro-3-deoxy-D-gluconate + H2O (R05606, EC 4.2.1.8). Catalysed by mannonate dehydratase: Sez_0690.
  D-Galacturonate <=> D-Tagaturonate (R01983, EC 5.3.1.12). Catalysed by glucuronate isomerase: Sez_0689.
  3-Dehydro-L-gulonate 6-phosphate => L-Xylulose 5-phosphate. 3-Dehydro-L-gulonate 6-phosphate + H+ <=> L-Xylulose 5-phosphate + CO2 (R07125, EC 4.1.1.85). Catalysed by 3-dehydro-L-gulonate-6-phosphate decarboxylase: sgaH (Sez_0171).
  D-Ribulose 5-phosphate <=> D-Xylulose 5-phosphate (R01529, EC 5.1.3.1). Catalysed by ribulose-phosphate 3-epimerase: cbbE (Sez_0260).
  L-Ribulose 5-phosphate <=> L-Xylulose 5-phosphate (R03244, EC 5.1.3.22). Catalysed by L-ribulose-5-phosphate 3-epimerase: sgaU (Sez_0172).
  L-Ribulose 5-phosphate <=> D-Xylulose 5-phosphate (R05850, EC 5.1.3.4). Catalysed by L-ribulose-5-phosphate 4-epimerase: sgaE (Sez_0173).
